Model Exported from COBRA Toolbox (hongzhonglu/yeast_GEM_multi_omics_analysis): Transport [vm, gm]
Organism: Saccharomyces cerevisiae S288C
8 reactions.

1. 1-phosphatidyl-1D-myo-inositol 3-phosphate (1-16:0, 2-16:1) transport, vacuolar membrane-Golgi membrane (r_3941)
   1-phosphatidyl-1D-myo-inositol 3-phosphate (1-16:0, 2-16:1) (s_3392) <-> 1-phosphatidyl-1D-myo-inositol 3-phosphate (1-16:0, 2-16:1) (s_3568)  (cytoplasm)

2. 1-phosphatidyl-1D-myo-inositol 3-phosphate (1-16:1, 2-16:1) transport, vacuolar membrane-Golgi membrane (r_3942)
   1-phosphatidyl-1D-myo-inositol 3-phosphate (1-16:1, 2-16:1) (s_3393) <-> 1-phosphatidyl-1D-myo-inositol 3-phosphate (1-16:1, 2-16:1) (s_3569)  (cytoplasm)

3. 1-phosphatidyl-1D-myo-inositol 3-phosphate (1-18:0, 2-16:1) transport, vacuolar membrane-Golgi membrane (r_3943)
   1-phosphatidyl-1D-myo-inositol 3-phosphate (1-18:0, 2-16:1) (s_3394) <-> 1-phosphatidyl-1D-myo-inositol 3-phosphate (1-18:0, 2-16:1) (s_3570)  (cytoplasm)

4. 1-phosphatidyl-1D-myo-inositol 3-phosphate (1-18:1, 2-16:1) transport, vacuolar membrane-Golgi membrane (r_3944)
   1-phosphatidyl-1D-myo-inositol 3-phosphate (1-18:1, 2-16:1) (s_3395) <-> 1-phosphatidyl-1D-myo-inositol 3-phosphate (1-18:1, 2-16:1) (s_3571)  (cytoplasm)

5. 1-phosphatidyl-1D-myo-inositol 3-phosphate (1-16:0, 2-18:1) transport, vacuolar membrane-Golgi membrane (r_3945)
   1-phosphatidyl-1D-myo-inositol 3-phosphate (1-16:0, 2-18:1) (s_3396) <-> 1-phosphatidyl-1D-myo-inositol 3-phosphate (1-16:0, 2-18:1) (s_3572)  (cytoplasm)

6. 1-phosphatidyl-1D-myo-inositol 3-phosphate (1-16:1, 2-18:1) transport, vacuolar membrane-Golgi membrane (r_3946)
   1-phosphatidyl-1D-myo-inositol 3-phosphate (1-16:1, 2-18:1) (s_3397) <-> 1-phosphatidyl-1D-myo-inositol 3-phosphate (1-16:1, 2-18:1) (s_3573)  (cytoplasm)

7. 1-phosphatidyl-1D-myo-inositol 3-phosphate (1-18:0, 2-18:1) transport, vacuolar membrane-Golgi membrane (r_3947)
   1-phosphatidyl-1D-myo-inositol 3-phosphate (1-18:0, 2-18:1) (s_3398) <-> 1-phosphatidyl-1D-myo-inositol 3-phosphate (1-18:0, 2-18:1) (s_3574)  (cytoplasm)

8. 1-phosphatidyl-1D-myo-inositol 3-phosphate (1-18:1, 2-18:1) transport, vacuolar membrane-Golgi membrane (r_3948)
   1-phosphatidyl-1D-myo-inositol 3-phosphate (1-18:1, 2-18:1) (s_3399) <-> 1-phosphatidyl-1D-myo-inositol 3-phosphate (1-18:1, 2-18:1) (s_3575)  (cytoplasm)